Oxidative Phosphorylation in Pseudomonas aeruginosa PAO1
Subsystem of pair1_20-130GAP (csiro/PLUM), a genome-scale metabolic model of Pseudomonas aeruginosa PAO1. It holds 9 reactions and 35 genes.
The model file names no subsystems; reactions are grouped by the subsystem or pathway that their identifiers have in BiGG, VMH, KEGG or MetaCyc, so a group may be only a fragment of its pathway.

1. ATP synthase (four protons for one ATP) (ATPS4r), EC 3.6.3.14
   ADP [cytosol] + 4 H+ [extracellular] + Phosphate [cytosol] <=> ATP [cytosol] + H2O [cytosol] + 3 H+ [cytosol]
   Genes: fliI [PA1104] or PA1697 or (atpA [PA5556] and atpB [PA5560] and atpC [PA5553] and atpD [PA5554] and atpE [PA5559] and atpF [PA5558] and atpG [PA5555] and atpH [PA5557] and atpI [PA5561])

2. cytochrome oxidase bo3 (ubiquinol-8: 2.5 protons) (CYTBO3)
   2.5 H+ [cytosol] + 0.5 O2 [cytosol] + Ubiquinol-8 [cytosol] => H2O [cytosol] + 2.5 H+ [extracellular] + Ubiquinone-8 [cytosol]
   Genes: cyoA [PA1317] and cyoB [PA1318] and cyoC [PA1319] and cyoD [PA1320] and cyoE [PA1321]

3. formate dehydrogenase (quinone-8: 2 protons) (FDH2), EC 1.2.2.1
   Formate [cytosol] + 3 H+ [cytosol] + Ubiquinone-8 [cytosol] => CO2 [cytosol] + 2 H+ [extracellular] + Ubiquinol-8 [cytosol]
   Genes: fdnI [PA4810] and fdnH [PA4811] and fdnG [PA4812]

4. glycerol-3-phosphate dehydrogenase (ubiquinone-8) (G3PD5)
   sn-Glycerol 3-phosphate + Ubiquinone-8 => Dihydroxyacetone phosphate + Ubiquinol-8  (cytosol)
   Genes: PA3025 or glpD [PA3584]

5. Nitrate reductase (Ubiquinol-8) (NO3R1)
   2 H+ [cytosol] + Nitrate [cytosol] + Ubiquinol-8 [cytosol] => H2O [cytosol] + 2 H+ [extracellular] + Nitrite [cytosol] + Ubiquinone-8 [cytosol]
   Genes: napA [PA1174] or (narG [PA3875] and narH [PA3874] and narI [PA3872] and narJ [PA3873])

6. pyruvate oxidase (POX)
   H2O + Pyruvate + Ubiquinone-8 => Acetate + CO2 + Ubiquinol-8  (cytosol)
   Genes: poxB [PA5297]

7. succinate dehyrdogenase (SUCD4)
   FADH2 + Ubiquinone-8 <=> FAD + Ubiquinol-8  (cytosol)
   Genes: sdhA [PA1583] and sdhB [PA1584] and sdhC [PA1581] and sdhD [PA1582]

8. NAD(P) transhydrogenase (THD2), EC 1.6.1.1
   2 H+ [extracellular] + Nicotinamide adenine dinucleotide - reduced [cytosol] + Nicotinamide adenine dinucleotide phosphate [cytosol] => 2 H+ [cytosol] + Nicotinamide adenine dinucleotide [cytosol] + Nicotinamide adenine dinucleotide phosphate - reduced [cytosol]
   Genes: pntAA [PA0195] and pntB [PA0196]

9. thioredoxin reductase (NADPH) (TRDR), EC 1.6.4.5, 1.8.1.9
   H+ + Nicotinamide adenine dinucleotide phosphate - reduced + Oxidized thioredoxin => Nicotinamide adenine dinucleotide phosphate + Reduced thioredoxin  (cytosol)
   Genes: trxB1 [PA2616] or trxB2 [PA0849]